PRPP Biosynthesis (SMP0429922)

Organism: Klebsiella pneumoniae MGH 78578
Category: Metabolite Pathway / Metabolic
Propagated by homology from SMP0000926

Summary:
The biosynthesis of phosphoribosyl pyrophosphate begins as a product of the pentose phosphate and D-ribose 5-phosphate interaction. When catalyzed with a phosphopentomutase, the product is a ribose 1-phosphate. Ribose 1-phosphate can interact spontaneously with ATP resulting in a release of hydrogen ion, ADP and a ribose 1,5-biphosphate. Ribose 1,5-biphosphate is then phosphorylated through a ribose 1,5-bisphosphokinase resulting in the release of ADP and phosphoribosyl pyrophosphate. Phosphoribosyl pyrophosphate will then participate in the purine nucleotides de novo biosynthesis pathway. Alternatively pentose phosphate and D-ribose 5-phosphate's interaction can be phosphorylated through an ATP driven ribose-phosphate diphosphokinase resulting in a release of a hydrogen ion, an AMP and a phosphoribosyl pyrophosphate which will again participate in the purine nucleotides de novo biosynthesis pathway.